One subsystem of bin_216 (David-Lee86/min-com-choc), a genome-scale metabolic model of an organism or community that the file does not name: 5 reactions and 4 genes.

1. 5,10-Methylenetetrahydrofolate:glycine hydroxymethyltransferase
   L-serine + a tetrahydrofolate <=> glycine + a 5,10-methylenetetrahydrofolate + H2O  (cytosol)
   Genes: bin_216_contig2_269429_270682_+

2. RXN0-2921
   a 5,10-methylenetetrahydrofolate + L-glutamate + ATP => a 5,10-methylenetetrahydrofolate + ADP + phosphate  (cytosol)
   Genes: (bin_216_contig10_189327_190067_+) or (bin_216_contig10_190084_190650_+)

3. FPGS
   a tetrahydrofolate + L-glutamate + ATP => a tetrahydrofolate + ADP + phosphate  (cytosol)
   Genes: (bin_216_contig10_189327_190067_+) or (bin_216_contig10_190084_190650_+)

4. Formate:tetrahydrofolate ligase (ADP-forming)
   a tetrahydrofolate + ATP + formate => an N10-formyltetrahydrofolate + ADP + phosphate  (cytosol)
   Genes: bin_216_contig10_104368_106035_+

5. FORMYLTHFGLUSYNTH-RXN
   an N10-formyltetrahydrofolate + L-glutamate + ATP => an N10-formyltetrahydrofolate + ADP + phosphate  (cytosol)
   Genes: (bin_216_contig10_189327_190067_+) or (bin_216_contig10_190084_190650_+)

Genes: bin_216_contig2_269429_270682_+, bin_216_contig10_189327_190067_+, bin_216_contig10_190084_190650_+, bin_216_contig10_104368_106035_+

Subsystem: folate polyglutamylation